AGORA2 Enterococcus faecium E1050, a genome-scale metabolic model of Enterococcus faecium E1050: subsystems with one or two reactions

- 2-Hydroxymuconate <-> 4-Oxalocrotonate in the cytosol. 4-oxalocrotonate tautomerase (EC 5.3.2.6), encoded by OGQ_RS11885.
- 2-Carboxy-2,5-dihydro-5-oxofuran-2-acetate + H+ -> 5-Oxo-4,5-dihydrofuran-2-acetate + CO2 in the cytosol. 4-carboxymuconolactone decarboxylase (EC 4.1.1.44), encoded by OGQ_RS07960.
Subsystem: Benzoate degradation

- D-arabino-6-Phospho-hex-3-ulose <-> D-Fructose 6-phosphate in the cytosol. 6-phospho-3-hexuloisomerase (EC 5.3.1.27), encoded by OGQ_RS11575.
Subsystem: Methane metabolism

- (S)-2-Acetolactate + H+ -> (R)-Acetoin + CO2 in the cytosol. acetolactate decarboxylase (EC 4.1.1.5), encoded by OGQ_RS07845.
- (R)-Acetoin + CoA + NAD+ <-> Acetaldehyde + Acetyl-CoA + H+ + NADH in the cytosol. acetoin dehydrogenase complex (EC 2.3.1.190), no gene assigned.
Subsystem: Butanoate metabolism

- acyl carrier protein + Acetyl-CoA <-> Acetyl-ACP + CoA in the cytosol. Acetyl Coenzyme A Acp Transacylase (EC 2.3.1.38), encoded by OGQ_RS11975 and OGQ_RS11995.
- acyl carrier protein + Malonyl-CoA <-> CoA + Malonyl-[acyl-carrier protein] in the cytosol. Malonyl Coenzyme A-Acp Transacylase (EC 2.3.1.85), encoded by OGQ_RS04985 or OGQ_RS11985.
Subsystem: Fatty acid oxidation

- (2-Aminoethyl)phosphonate + Pyruvate -> L-alanine + Phosphonoacetaldehyde in the cytosol. 2 aminoethylphosphonate pyruvate transaminase (EC 2.6.1.37), encoded by OGQ_RS08140.
Subsystem: Phosphonate and phosphinate metabolism

- L-ascorbate-6-phosphate + H2O -> 3-keto-L-gulonate-6-phosphate + H+ in the cytosol. L-ascorbate 6-phosphate lactonase (EC 3.1.1.-), encoded by OGQ_RS11645.
Subsystem: Ascorbate and aldarate metabolism

- Holocarboxylase (biotin covalent bound to Lys residue of apoC) + ATP + Bicarbonate -> ADP + Carboxybiotin-carboxyl-carrier protein + H+ + phosphate in the cytosol. biotin-carboxyl-carrier-protein:carbon-dioxide ligase (ADP-forming), encoded by OGQ_RS11970 and OGQ_RS11960 and unknown gene and OGQ_RS14810.
Subsystem: Biotin metabolism

- Coproporphyrinogen III + 2 H+ + O2 -> 2 CO2 + 2 H2O + Protoporphyrinogen IX in the cytosol. Coproporphyrinogen Oxidase (O2 Required) (EC 1.3.3.3), encoded by OGQ_RS08290.
Subsystem: Heme synthesis

- dTTP + D-Glucose 1-phosphate + H+ -> dTDP-glucose(2-) + Diphosphate in the cytosol. Glucose-1-Phosphate Thymidylyltransferase (EC 2.7.7.24), encoded by OGQ_RS12280.
- dTDP-glucose(2-) -> dTDP-4-dehydro-6-deoxy-alpha-D-glucose(2-) + H2O in the cytosol. DTDPglucose 4, 6-Dehydratase (EC 4.2.1.46), encoded by OGQ_RS12270 or OGQ_RS12210.
Subsystem: Nucleotide sugar metabolism

- L-Glutamate 5-semialdehyde -> 1-Pyrroline-5-carboxylate + H2O + H+ in the cytosol. L-Glutamate 5-Semialdehyde Dehydratase (Spontaneous), no gene assigned.
- Carbamoyl phosphate + Ornithine <-> L-citrulline + H+ + phosphate in the cytosol. ornithine carbamoyltransferase (EC 2.1.3.3), encoded by 1138889.3.975_21.peg.
Subsystem: Urea cycle

- H2O + Lactulose -> D-Fructose + D-Galactose in the cytosol. B-galactosidase (Lactulose), encoded by 1138889.3.1067_13.peg or 1138889.3.1068_14.peg.
Subsystem: Heparan sulfate degradation

- ATP + L-glutamate + tRNA (Glu) -> AMP + L-Glutamyl-tRNA(Glu) + Diphosphate in the cytosol. Glutamyl-tRNA synthetase (EC 6.1.1.17), encoded by OGQ_RS15110.
Subsystem: tRNA Charging

- GTP + H2O -> 7,8-dihydroneopterin 3-triphosphate(4-) + Formate + H+ in the cytosol. GTP Cyclohydrolase I (EC 3.5.4.16), encoded by 1138889.3.2764_1.peg.
Subsystem: Tetrahydrobiopterin metabolism

- CO2 + H2O <-> H+ + Bicarbonate in the cytosol. Carboxylic Acid Dissociation (EC 4.2.1.1), no gene assigned.
Subsystem: Miscellaneous

- H2O + selenomethionine <-> 2-Oxobutanoate + Methaneselenol + Ammonium in the cytosol. Cystathionine Gamma-Lyase (EC 4.4.1.1), encoded by 1138889.3.434.peg.
Subsystem: Selenoamino acid metabolism

- H2O + Isochorismate -> 2,3-Dihydro-2,3-dihydroxybenzoate + Pyruvate in the cytosol. isochorismatase (EC 3.3.2.1), encoded by OGQ_RS05760 or OGQ_RS09175.
Subsystem: Biosynthesis of siderophore group nonribosomal peptides

- Malonate + H+ -> Acetate + CO2 in the cytosol. Malonate decarboxylase (EC 4.1.1.89), encoded by OGQ_RS04990 and OGQ_RS05000 and unknown genes and OGQ_RS04995 and unknown gene and OGQ_RS05005.
- H2O + Peptide-L-methionine + Oxidized thioredoxin <-> Peptide-L-methionine (R)-S-oxide + Reduced thioredoxin in the cytosol. Peptide-methionine thioredoxin-disulfide S-oxidoreductase, encoded by OGQ_RS04275.
Subsystem: Others

- H2O + N-Formyl-L-glutamate <-> Formate + L-glutamate in the cytosol. Nforglu[c] amidohydrolase (EC 3.5.1.68), encoded by OGQ_RS16895.
Subsystem: Histidine metabolism

- H2O + Phosphonoacetaldehyde -> Acetaldehyde + phosphate in the cytosol. phosphonoacetaldehyde hydrolase (EC 3.11.1.1), encoded by OGQ_RS08135.
Subsystem: Aminophosphonate metabolism

- H2O + Diphosphate -> H+ + 2 phosphate in the cytosol. Inorganic Diphosphatase (EC 3.6.1.1), encoded by OGQ_RS10910.
Subsystem: Oxidative phosphorylation

- ATP + Lipoate <-> lipoyl-AMP(1-) + Diphosphate in the cytosol. RE1944 (EC 2.3.1.65), encoded by OGQ_RS12915.
Subsystem: Lipoate metabolism

- dTDP-4-dehydro-6-deoxy-L-mannose(2-) + H+ + NADPH <-> dTDP-L-rhamnose + NADP+ in the cytosol. dTDP-4-dehydrorhamnose reductase, reversible (EC 1.1.1.133), encoded by OGQ_RS12265.
Subsystem: Lipopolysaccharide biosynthesis

- H+ + NADPH + Oxidized thioredoxin <-> NADP+ + Reduced thioredoxin in the cytosol. Thioredoxin reductase (EC 1.8.1.9), encoded by OGQ_RS13425 or OGQ_RS07205.
Subsystem: Sulfur metabolism

- ATP + D-glycerate -> 3-Phospho-D-glycerate + ADP + H+ in the cytosol. ATP:(R)-Glycerate 3-Phosphotransferase Ec:2.7.1.31, encoded by OGQ_RS06260 or OGQ_RS08645 or OGQ_RS14885.
Subsystem: Unassigned